One subsystem of 1343064.4 (emmamglass/PATHGENN), a genome-scale metabolic model of Staphylococcus aureus subsp. aureus ST772-MRSA-V: 15 reactions and 18 genes.
The model file names no subsystems; reactions are grouped by the subsystem or pathway that their identifiers have in BiGG, VMH, KEGG or MetaCyc, so a group may be only a fragment of its pathway.
Gene identifiers with a prefix, such as sau:SA2121, appear to be sequence matches in KEGG and can belong to other species.

- 4-Imidazolone-5-propanoate + H2O → N-Formimino-L-glutamate in the cytosol. 4-imidazolone-5-propanoate amidohydrolase (EC 3.5.2.7), encoded by sau:SA2121.
- Imidazole acetaldehyde + H2O + NAD ⇌ 4-Imidazoleacetate + NADH + 2 H+ in the cytosol. Imidazole acetaldehyde:NAD+ oxidoreductase (EC 1.2.1.3), encoded by sau:SA1924 or sue:SAOV_2023 or sau:SA0162.
- 4-Imidazolone-5-propanoate ⇌ H2O + Urocanate in the cytosol. 4,5-Dihydro-4-oxo-5-imidazolepropanoate hydro-lyase (EC 4.2.1.49), encoded by sau:SA2122.
- ATP + PRPP → PPi + H+ + Phosphoribosyl-ATP in the cytosol. Phosphoribosyladenosine Triphosphate:Pyrophosphate Phosphoribosyltransferase (EC 2.4.2.17), encoded by saun:SAKOR_02682 or lhw:BSQ49_08450.
- Phosphoribosyl-ATP + H2O → Phosphoribosyl-AMP + PPi + 2 H+ in the cytosol. Phosphoribosyl-Atp Pyrophosphatase (EC 3.6.1.31), encoded by sam:MW2591.
- H2O + Phosphoribosyl-AMP ⇌ phosphoribosylformiminoaicar-phosphate in the cytosol. 1-(5-phospho-D-ribosyl)-AMP 1,6-hydrolase (EC 3.5.4.19), encoded by sam:MW2591.
- phosphoribosylformiminoaicar-phosphate ⇌ phosphoribulosylformimino-AICAR-phosphate in the cytosol. 1-(5-Phosphoribosyl)-5-[(5-Phosphoribosylamino)Methylideneamino]Imidazole-4-Carboxamide Ketol-Isomerase (EC 5.3.1.16), encoded by suz:MS7_2679.
- phosphoribulosylformimino-AICAR-phosphate + L-Glutamine → D-erythro-imidazol-glycerol-phosphate + L-Glutamate + H+ + AICAR in the cytosol. GLUTAMIDOTRANS-RXN (EC 2.4.2.-, 4.1.3.-, 4.3.2.10), encoded by sau:SA2467 or suz:MS7_2678.
- imidazole acetol-phosphate + L-Glutamate ⇌ L-histidinol-phosphate + 2-Oxoglutarate in the cytosol. 5-Amino-2-oxopentanoate:2-oxoglutarate aminotransferase (EC 2.6.1.9), encoded by saun:SAKOR_02680 or sau:SA0679.
- H2O + L-histidinol-phosphate → Phosphate + L-Histidinol in the cytosol. HISTIDPHOS-RXN (EC 3.1.3.15), encoded by dms:E8L03_09040.
- L-Histidinol + NAD ⇌ NADH + H+ + L-Histidinal in the cytosol. Histidinol dehydrogenase (EC 1.1.1.23), encoded by suz:MS7_2683.
- L-Histidinal + H2O + NAD ⇌ L-Histidine + NADH + 2 H+ in the cytosol. Histidinal dehydrogenase (EC 1.1.1.23), encoded by suz:MS7_2683.
- L-Histidine → Urocanate + NH3 in the cytosol. L-Histidine Ammonia-Lyase (Urocanate-Forming) (EC 4.3.1.3), encoded by sau:SA0008.
- Formamide + L-Glutamate → N-Formimino-L-glutamate + H2O in the cytosol. N-Formimino-L-glutamate formiminohydrolase (EC 3.5.3.8), encoded by sau:SA2125.
- D-erythro-imidazol-glycerol-phosphate → H2O + imidazole acetol-phosphate in the cytosol. D-erythro-1-(Imidazol-4-yl)glycerol 3-phosphate hydro-lyase (EC 4.2.1.19), encoded by sau:SA2468.

Subsystem: Histidine metabolism